Reactions with no subsystem in Bacillus amyloliquefaciens DSM7
Subsystem of AGORA 1.03 Bacillus amyloliquefaciens DSM7, a genome-scale metabolic model of Bacillus amyloliquefaciens DSM7. It holds 17 reactions and 23 genes.

1. ATP synthase (four protons for one ATP)
   ADP [cytosol] + 4 H+ [extracellular space] + phosphate [cytosol] => ATP [cytosol] + H2O [cytosol] + 3 H+ [cytosol]
   Genes: 692420.6.peg.3784 and 692420.6.peg.3785 and 692420.6.peg.3786 and 692420.6.peg.3787 and 692420.6.peg.3788 and 692420.6.peg.3789 and 692420.6.peg.3790 and 692420.6.peg.3791

2. cytochrome oxidase bd (ubiquinol-8: 2 protons)
   2 H+ [cytosol] + 0.5 O2 [cytosol] + Ubiquinol-8 [cytosol] => H2O [cytosol] + 2 H+ [extracellular space] + Ubiquinone-8 [cytosol]
   Genes: 692420.6.peg.2320 and 692420.6.peg.2321 and 692420.6.peg.2322

3. menaquinol oxidase (7:2 protons)
   4 H+ [cytosol] + Menaquinol 7 [cytosol] + 0.5 O2 [cytosol] => H2O [cytosol] + 4 H+ [extracellular space] + Menaquinone 7 [cytosol]
   Genes: (g.2986.peg.3140) and (g.2986.peg.3750) and (g.2986.peg.3345) and (g.2986.peg.3077)

4. FMNH2-dependent monooxygenase, EC 1.14.14.5
   Reduced FMN + Isethionic acid + O2 => FMN + glycolaldehyde + H2O + H+ + Sulfite  (cytosol)
   Genes: g.2986.peg.25

5. FMNH2-dependent monooxygenase (methanesulfonate), EC 1.14.14.34, 1.14.14.5, 1.14.14.
   Reduced FMN + methanesulfonate + O2 => formaldehyde + FMN + H2O + H+ + Sulfite  (cytosol)
   Genes: g.2986.peg.25

6. FMNH2-dependent monooxygenase (ethanesulfonate)
   ethanesulfonate + Reduced FMN + O2 => acetaldehyde + FMN + H2O + H+ + Sulfite  (cytosol)
   Genes: g.2986.peg.25

7. FMNH2-dependent monooxygenase (butanesulfonate), EC 1.14.14.5
   butanesulfonate + Reduced FMN + O2 => Butanal + FMN + H2O + H+ + Sulfite  (cytosol)
   Genes: g.2986.peg.25

8. FMN-dependent monooxygenase (hexanesulfonate)
   Reduced FMN + hexanesulfonate + O2 => FMN + H2O + H+ + hexanal + Sulfite  (cytosol)
   Genes: g.2986.peg.25

9. FMNH2-dependent monooxygenase (sulfoacetate)
   Reduced FMN + O2 + sulfoacetate => FMN + glyoxylate + H2O + H+ + Sulfite  (cytosol)
   Genes: g.2986.peg.25

10. hydrogenase (ubiquinone-8: 2 protons)
   Hydrogen [cytosol] + 2 H+ [cytosol] + Ubiquinone-8 [cytosol] => 2 H+ [extracellular space] + Ubiquinol-8 [cytosol]
   Genes: g.2986.peg.3174 or g.2986.peg.2930

11. NADH dehydrogenase (ubiquinone-8 )
   H+ + NADH + Ubiquinone-8 => NAD+ + Ubiquinol-8  (cytosol)
   Genes: g.2986.peg.2621 or g.2986.peg.911 or g.2986.peg.2338

12. NADH dehydrogenase (demethylmenaquinone-8 & 0 protons)
   2-Demethylmenaquinone 8 + H+ + NADH => 2-Demethylmenaquinol 8 + NAD+  (cytosol)
   Genes: g.2986.peg.911 or g.2986.peg.2621 or g.2986.peg.2338

13. nitrite Reductase (NADH), EC 1.7.1.15, 1.7.1.4
   5 H+ + 3 NADH + Nitrite => 2 H2O + 3 NAD+ + Ammonium  (cytosol)
   Genes: 692420.6.peg.322 and 692420.6.peg.323

14. Nitrite reductase (NADP), EC 1.7.1.4
   5 H+ + 3 NADPH + Nitrite => 2 H2O + 3 NADP+ + Ammonium  (cytosol)
   Genes: 692420.6.peg.322 and 692420.6.peg.323

15. cytochrome oxidase bd (menaquinol-8: 2 protons)
   2 H+ [cytosol] + Menaquinol 8 [cytosol] + 0.5 O2 [cytosol] => H2O [cytosol] + 2 H+ [extracellular space] + Menaquinone 8 [cytosol]
   Genes: 692420.6.peg.2320 and 692420.6.peg.2321 and 692420.6.peg.2322

16. NADH dehydrogenase (menaquinone-8 & 0 protons)
   H+ + Menaquinone 8 + NADH => Menaquinol 8 + NAD+  (cytosol)
   Genes: g.2986.peg.2338 or g.2986.peg.2621 or g.2986.peg.911

17. biomass187
   0.0079397 10-Formyltetrahydrofolate + 0.0079397 2-Demethylmenaquinone 8 + 0.0079397 5-Methyltetrahydrofolate + 0.0079397 acyl carrier protein + 0.0018061 Peptidoglycan polymer (n subunits) + 0.0079397 Adenosylcobalamin + 0.0018061 Anteisoheptadecanoyllipoteichoic acid (n=24), linked, unsubstituted + 0.0018061 Anteisoheptadecanoyllipoteichoic acid (n=24), linked, N-acetyl-D-glucosamine + 0.0018061 Anteisoheptadecanoyllipoteichoic acid (n=24), linked, D-alanine substituted + 0.0018061 Anteisoheptadecanoyllipoteichoic acid (n=24), linked, glucose substituted + 0.26756 L-alanine + 0.0079397 S-Adenosyl-L-methionine + 0.1934 L-argininium(1+) + 0.14833 L-asparagine + 0.14833 L-aspartate(1-) + 41.2914 ATP + 0.0079397 calcium(2+) + 0.0079397 Chloride + 0.0085871 cardiolipin (tetraoctadecanoyl, n-C18:0) + 0.0085871 cardiolipin (14-methyl-hexadecanoyl, anteiso-C17) + 0.0085871 cardiolipin (15-methyl-hexadecanoyl, iso-C17) + 0.0079397 CoA + 0.0079397 Co2+ + 0.026124 CTP + 0.0079397 Cu2+ + 0.056954 L-cysteine + 0.01449 dATP + 0.012384 dCTP + 0.012384 dGTP + DNA replication + 0.01449 dTTP + 0.0079397 FAD + 0.0079397 Fe2+ + 0.0079397 Fe3+ + 0.26101 L-glutamine + 0.26101 L-glutamate(1-) + 0.40933 Glycine + 0.0018061 glycerol teichoic acid (n=45), linked, unsubstituted + 0.0018061 glycerol teichoic acid (n=45), linked, D-ala substituted + 0.0018061 glycerol teichoic acid (n=45), linked, glucose substituted + 0.0079397 Reduced glutathione + 0.042403 GTP + 41.257 H+ + 0.081948 L-histidine + 0.0018061 Isoheptadecanoyllipoteichoic acid (n=24), linked, unsubstituted + 0.0018061 Isoheptadecanoyllipoteichoic acid (n=24), linked, N-acetyl-D-glucosamine + 0.0018061 Isoheptadecanoyllipoteichoic acid (n=24), linked, D-alanine substituted + 0.0018061 Isoheptadecanoyllipoteichoic acid (n=24), linked, glucose substituted + 0.27043 L-isoleucine + 0.0079397 potassium + 0.34746 L-leucine + 0.3237 L-lysinium(1+) + 0.1135 L-methionine + 0.0079397 magnesium + 0.0079397 Mn2+ + 0.0079397 Menaquinone 8 + 0.0079397 NAD+ + 0.0079397 NADP+ + 0.0085871 phosphatidylethanolamine (dioctadecanoyl, n-C18:0) + 0.0085871 Phosphatidylethanolamine (14-methyl-hexadecanoyl, anteiso-C17) + 0.0085871 Phosphatidylethanolamine (15-methyl-hexadecanoyl, iso-C17) + 0.0085871 Phosphatidylglycerol (dioctadecanoyl, n-C18:0) + 0.0085871 Phosphatidylglycerol (14-methyl-hexadecanoyl, anteiso-C17) + 0.0085871 Phosphatidylglycerol (15-methyl-hexadecanoyl, iso-C17) + 0.17619 L-phenylalanine + 0.0079397 Protoheme + 0.16103 L-proline + Protein biosynthesis + 0.0079397 Putrescine + 0.0079397 Pyridoxal 5-phosphate + 0.0079397 Ubiquinone-8 + 0.0079397 Riboflavin + RNA transcription + 0.21675 L-serine + 0.0079397 Siroheme + 0.0079397 sulfate + 0.0079397 Spermidine + 0.0018061 Stearoyllipoteichoic acid (n=24), linked, unsubstituted + 0.0018061 Stearoyllipoteichoic acid (n=24), linked, N-acetyl-D-glucosamine + 0.0018061 Stearoyllipoteichoic acid (n=24), linked, D-alanine substituted + 0.0018061 Stearoyllipoteichoic acid (n=24), linked, glucose substituted + 0.0018061 minor teichoic acid (acetylgalactosamine glucose phosphate, n=30) + 0.0079397 5,6,7,8-Tetrahydrofolate + 0.0079397 Thiamine diphosphate + 0.18684 L-threonine + 0.054496 L-tryptophan + 0.11104 L-tyrosine + 0.0018061 Undecaprenyl diphosphate + 0.028225 UTP + 0.30772 L-valine + 0.0079397 Zinc => 0.0072242 Peptidoglycan polymer (n-1 subunits) + 41.257 ADP + 0.0079397 apoprotein + Produced biomass + 0.0079397 Cobinamide + 0.0079397 5,6-Dimethylbenzimidazole + 45.354 H2O + 41.2491 phosphate + 0.1849 Diphosphate  (cytosol)